One subsystem of model_synecho (BioSystemsUM/biomeneco), a genome-scale metabolic model of an organism or community that the file does not name: 9 reactions and 1 gene.

1. trans-4-Carboxymethylenebut-2-en-4-olide + H2O <=> 2-Maleylacetate, EC 3.1.1.45
   trans-4-Carboxymethylenebut-2-en-4-olide + H2O <=> 2-Maleylacetate + H+  (cytoplasmic)
   Genes: WP_010871818.1
   KEGG R06838

2. cis-4-Carboxymethylenebut-2-en-4-olide + H2O <=> 2-Maleylacetate, EC 3.1.1.45
   cis-4-Carboxymethylenebut-2-en-4-olide + H2O <=> 2-Maleylacetate + H+  (cytoplasmic)
   Genes: WP_010871818.1
   KEGG R03893

3. 2,4,5-Trichloro-2,5-cyclohexadiene-1-ol => 2,5-Dichlorophenol + Hydrochloric acid
   2,4,5-Trichloro-2,5-cyclohexadiene-1-ol => 2,5-Dichlorophenol + Hydrochloric acid + H+  (cytoplasmic)
   KEGG R05484

4. 1,2,4-Trichlorobenzene + Hydrochloric acid => 1,3,4,6-Tetrachloro-1,4-cyclohexadiene
   1,2,4-Trichlorobenzene + Hydrochloric acid + H+ => 1,3,4,6-Tetrachloro-1,4-cyclohexadiene  (cytoplasmic)
   KEGG R05483

5. Protoanemonin + H2O <=> cis-Acetylacrylate, EC 3.1.1.45
   Protoanemonin + H2O <=> cis-Acetylacrylate  (cytoplasmic)
   Genes: WP_010871818.1
   KEGG R05510

6. 2,5-Dichloro-carboxymethylenebut-2-en-4-olide + H2O => 2,5-Dichloro-4-oxohex-2-enedioate, EC 3.1.1.45
   2,5-Dichloro-carboxymethylenebut-2-en-4-olide + H2O => 2,5-Dichloro-4-oxohex-2-enedioate + H+  (cytoplasmic)
   Genes: WP_010871818.1
   KEGG R06835

7. 2-Chloro-2,5-dihydro-5-oxofuran-2-acetate => cis-4-Carboxymethylenebut-2-en-4-olide + Hydrochloric acid
   2-Chloro-2,5-dihydro-5-oxofuran-2-acetate => cis-4-Carboxymethylenebut-2-en-4-olide + Hydrochloric acid + H+  (cytoplasmic)
   KEGG R04500

8. 2,3,5-Trichlorodienelactone + H2O => 2,3,5-Trichloromaleylacetate, EC 3.1.1.45
   2,3,5-Trichlorodienelactone + H2O => 2,3,5-Trichloromaleylacetate + H+  (cytoplasmic)
   Genes: WP_010871818.1
   KEGG R09136

9. cis-2-Chloro-4-carboxymethylenebut-2-en-1,4-olide + H2O <=> 2-Chloromaleylacetate, EC 3.1.1.45
   cis-2-Chloro-4-carboxymethylenebut-2-en-1,4-olide + H2O <=> 2-Chloromaleylacetate + H+  (cytoplasmic)
   Genes: WP_010871818.1
   KEGG R05511

Subsystem: Chlorocyclohexane and chlorobenzene degradation